A KEGG organism pathway
Organism: Pseudomonas sp. MM213 (Prokaryotes > Bacteria > other Gammaproteobacteria > Pseudomonas)
The steps and any description are KEGG's general ones. This genome's genes are matched to them by orthology.
Only part of this genome's gene assignments is listed here.

## Genes
  metH (K5R88_03865): 5-methyltetrahydrofolate--homocysteine methyltransferase [K00548; EC 2.1.1.13]

This pathway is Folate transport and metabolism - Pseudomonas sp. MM213.
KEGG pathway psmd04981
Class: Organismal Systems > Digestive system
